AGORA2 Streptococcus agalactiae 2603V R: Drug metabolism
Organism: Streptococcus agalactiae 2603V R
171 reactions and 2 genes.

1. 1-hydroxy S-ibuprofen beta-glucuronidase (1HIBUP_S_GLCAASE)
   1-hydroxy S-ibuprofen-glucuronide + H2O → 1-hydroxy S-ibuprofen + D-glucuronate + H+  (cytosol)
   Genes: 208435.3.704_56.peg

2. 1-OH-midazolam-glucuronide beta-glucuronidase (1HMDGLUC_GLCAASE)
   1-OH-midazolam-glucuronide + H2O → 1-OH-midazolam + D-glucuronate  (cytosol)
   Genes: 208435.3.704_56.peg

3. 2-hydroxy-atorvastatin-acyl-glucuronide beta-glucuronidase (2HATVACIDGLUC_GLCAASE)
   2-hydroxy-atorvastatin-acyl-glucuronide + H2O → 2-hydroxy-atorvastatin-acid / ortho-hydroxy-atorvastatin acid + D-glucuronate + H+  (cytosol)
   Genes: 208435.3.704_56.peg

4. 2-hydroxy-atorvastatin-lactone-glucuronide beta-glucuronidase (2HATVLACGLUC_GLCAASE)
   2-hydroxy-atorvastatin-lactone-glucuronide + H2O → 2-hydroxy-atorvastatin-lactone / ortho-hydroxy-atorvastatin lactone + D-glucuronate  (cytosol)
   Genes: 208435.3.704_56.peg

5. 2-hydroxy-S-ibuprofen beta-glucuronidase (2HIBUP_S_GLCAASE)
   2-hydroxy S-ibuprofen-glucuronide + H2O → 2-hydroxy-S-ibuprofen + D-glucuronate + H+  (cytosol)
   Genes: 208435.3.704_56.peg

6. 2-Hydroxy Carbamazepine Glucuronide beta-glucuronidase (2OH_CBZ_GLC_GLCAASE)
   2-Hydroxy Carbamazepine Glucuronide + H2O → 2-Hydroxycarbamazepine + D-glucuronate  (cytosol)
   Genes: 208435.3.704_56.peg

7. 2-Hydroxymetronidazole Glucuronide beta-glucuronidase (2OH_MTZ_GLC_GLCAASE)
   2-Hydroxymetronidazole Glucuronide + H2O → 2-Hydroxymetronidazole + D-glucuronate  (cytosol)
   Genes: 208435.3.704_56.peg

8. 3-hydroxy S-ibuprofen beta-glucuronidase (3HIBUP_S_GLCAASE)
   3-hydroxy S-ibuprofen-glucuronide + H2O → 3-hydroxy S-ibuprofen + D-glucuronate + H+  (cytosol)
   Genes: 208435.3.704_56.peg

9. 3-Hydroxy Carbamazepine Glucuronide beta-glucuronidase (3OH_CBZ_GLC_GLCAASE)
   3-Hydroxy Carbamazepine Glucuronide + H2O → 3-Hydroxycarbamazepine + D-glucuronate  (cytosol)
   Genes: 208435.3.704_56.peg

10. 3-Hydroxydesloratadine Glucuronide beta-glucuronidase (3OH_DLOR_GLC_GLCAASE)
   3-Hydroxydesloratadine Glucuronide + H2O → 3-Hydroxydesloratadine + D-glucuronate  (cytosol)
   Genes: 208435.3.704_56.peg

11. 3-Hydroxy N-Desethylamiodarone Glucuronide (3-Hydroxy_MDEA_Glc) (M15) beta-glucuronidase (3OH_MDEA_GLC_GLCAASE)
   3-Hydroxy N-Desethylamiodarone Glucuronide (3-Hydroxy_MDEA_Glc) (M15) + H2O → 3-Hydroxy N-Desethylamiodarone (3-Hydroxy_MDEA) (M8) + D-glucuronate  (cytosol)
   Genes: 208435.3.704_56.peg

12. 3-Hydroxymorphinan O-Glucuronide beta-glucuronidase (3OH_MXN_GLC_GLCAASE)
   3-Hydroxymorphinan O-Glucuronide + H2O → 3-Hydroxymorphinan + D-glucuronate  (cytosol)
   Genes: 208435.3.704_56.peg

13. 4-Dehydroxytempol 1-O-Glucuronide beta-glucuronidase (4DH_TPNO_1GLC_GLCAASE)
   4-Dehydroxytempol 1-O-Glucuronide + H2O → 4-Dehydroxytempol + D-glucuronate + H+  (cytosol)
   Genes: 208435.3.704_56.peg

14. 4-OH-midazolam-glucuronide beta-glucuronidase (4HMDGLUC_GLCAASE)
   4-OH-midazolam-glucuronide + H2O → 4-OH-midazolam + D-glucuronate  (cytosol)
   Genes: 208435.3.704_56.peg

15. 4-Hydroxydiclofenac Glucuronide beta-glucuronidase (4OH_DCF_GLC_GLCAASE)
   4-Hydroxydiclofenac Glucuronide + H2O → 4-Hydroxydiclofenac + D-glucuronate + H+  (cytosol)
   Genes: 208435.3.704_56.peg

16. 4-Hydroxybenzyl Ketoprofen Glucuronide beta-glucuronidase (4OH_KP_GLC_GLCAASE)
   4-Hydroxybenzyl Ketoprofen Glucuronide + H2O → 4-Hydroxybenzyl Ketoprofen + D-glucuronate + H+  (cytosol)
   Genes: 208435.3.704_56.peg

17. 4-Hydroxy Levamisole Glucuronide beta-glucuronidase (4OH_LEVOLE_GLC_GLCAASE)
   4-Hydroxy Levamisole Glucuronide + H2O → 4-Hydroxy Levamisole (M1) + D-glucuronate  (cytosol)
   Genes: 208435.3.704_56.peg

18. 4-Hydroxymethamphetamine Glucuronide beta-glucuronidase (4OH_METH_GLC_GLCAASE)
   4-Hydroxymethamphetamine Glucuronide + H2O → 4-Hydroxymethamphetamine + D-glucuronate + H+  (cytosol)
   Genes: 208435.3.704_56.peg

19. 4-Hydroxypropranolol Glucuronide beta-glucuronidase (4OH_PROPL_GLC_GLCAASE)
   4-Hydroxypropranolol Glucuronide + H2O → 4-Hydroxypropanolol + D-glucuronate  (cytosol)
   Genes: 208435.3.704_56.peg

20. 4-Hydroxy Triazolam Glucuronide beta-glucuronidase (4OH_TRZ_GLC_GLCAASE)
   4-Hydroxy Triazolam Glucuronide + H2O → 4-Hydroxytriazolam + D-glucuronate  (cytosol)
   Genes: 208435.3.704_56.peg

21. 4-Hydroxyvoriconazole Glucuronide beta-glucuronidase (4OH_VCZ_GLC_GLCAASE)
   4-Hydroxyvoriconazole Glucuronide + H2O → 4-Hydroxyvoriconazole + D-glucuronate + H+  (cytosol)
   Genes: 208435.3.704_56.peg

22. 5-hydroxy-fluvastatin-glucuronide beta-glucuronidase (5OHFVSGLU_GLCAASE)
   5-hydroxy-fluvastatin-glucuronide + H2O → 5-hydroxy-fluvastatin + D-glucuronate  (cytosol)
   Genes: 208435.3.704_56.peg

23. 5-Hydroxy-Sulfapyridine-O-Glucuronide beta-glucuronidase (5OH_SULFP_GLC_GLCAASE)
   5-Hydroxy-Sulfapyridine-O-Glucuronide + H2O → 5-Hydroxy-Sulfapyridine + D-glucuronate + H+  (cytosol)
   Genes: 208435.3.704_56.peg

24. 6-beta-OH-gliclazide-glucuronide beta-glucuronidase (6BHGLZGLC_GLCAASE)
   6-beta-OH-gliclazide-glucuronide + H2O → 6-beta-OH-gliclazide + D-glucuronate  (cytosol)
   Genes: 208435.3.704_56.peg

25. 6-hydroxy-fluvastatin-glucuronide beta-glucuronidase (6OHFVSGLU_GLCAASE)
   6-hydroxy-fluvastatin-glucuronide + H2O → 6-hydroxy-fluvastatin + D-glucuronate  (cytosol)
   Genes: 208435.3.704_56.peg

26. 7-beta-OH-gliclazide beta-glucuronidase (7BHGLZ_GLCAASE)
   7-beta-OH-gliclazide-glucuronide + H2O → 7-beta-OH-gliclazide + D-glucuronate  (cytosol)
   Genes: 208435.3.704_56.peg

27. 7-hydroxy-Efavirenz Glucuronide beta-glucuronidase (7OH_EFV_GLC_GLCAASE)
   7-hydroxy-Efavirenz Glucuronide + H2O → 7-hydroxy-Efavirenz + D-glucuronate + H+  (cytosol)
   Genes: 208435.3.704_56.peg

28. 8 14-Dihydroxyefavirenz Glucuronide beta-glucuronidase (814DIOH_EFV_GLC_GLCAASE)
   8,14-Dihydroxyefavirenz Glucuronide + H2O → 8,14-Dihydroxyefavirenz + D-glucuronate + H+  (cytosol)
   Genes: 208435.3.704_56.peg

29. 8-hydroxy-Efavirenz Glucuronide beta-glucuronidase (8OH_EFV_GLC_GLCAASE)
   8-hydroxy-Efavirenz Glucuronide + H2O → 8-hydroxy-Efavirenz + D-glucuronate + H+  (cytosol)
   Genes: 208435.3.704_56.peg

30. Acetaminophen glucuronide beta-glucuronidase (ACMPGLU_GLCAASE)
   Acetaminophen glucuronide + H2O → acetaminophen/ paracetamol + D-glucuronate  (cytosol)
   Genes: 208435.3.704_56.peg

31. Acetaminophen Glucuronide beta-glucuronidase (ACMP_GLC_GLCAASE)
   Acetaminophen Glucuronide + H2O → acetaminophen/ paracetamol + D-glucuronate  (cytosol)
   Genes: 208435.3.704_56.peg

32. Acetyl 4-Aminobenzoylglycine Glucuronide beta-glucuronidase (AC_AMN_B_GLY_GLC_GLCAASE)
   Acetyl 4-Aminobenzoylglycine Glucuronide + H2O → Acetyl 4-Aminobenzoylglycine + D-glucuronate  (cytosol)
   Genes: 208435.3.704_56.peg

33. 4-Hydroxyalprazolam Glucuronide beta-glucuronidase (ALPZ_4OH_GLC_GLCAASE)
   4-Hydroxyalprazolam Glucuronide + H2O → 4-Hydroxyalprazolam + D-glucuronate  (cytosol)
   Genes: 208435.3.704_56.peg

34. Alpha-Hydroxyalprazolam Glucuronide beta-glucuronidase (ALPZ_AOH_GLC_GLCAASE)
   Alpha-Hydroxyalprazolam Glucuronide + H2O → Alpha-Hydroxyalprazolam + D-glucuronate  (cytosol)
   Genes: 208435.3.704_56.peg

35. Desmethylalfentanil Glucuronide (AM14 Glucuronide) beta-glucuronidase (AM14_GLC_GLCAASE)
   Desmethylalfentanil Glucuronide (AM14 Glucuronide) + H2O → Desmethylalfentanil (AM14) + D-glucuronate + H+  (cytosol)
   Genes: 208435.3.704_56.peg

36. AM1c-glucuronide (cyclosporine) beta-glucuronidase (AM1CGLC_GLCAASE)
   AM1c-glucuronide (cyclosporine) + H2O → AM1c (cyclosporine) + D-glucuronate  (cytosol)
   Genes: 208435.3.704_56.peg

37. N-(4-Hydroxyphenyl)Propanamide Glucuronide (AM5 Glucuronide) beta-glucuronidase (AM5_GLC_GLCAASE)
   N-(4-Hydroxyphenyl)Propanamide Glucuronide (AM5 Glucuronide) + H2O → N-(4-Hydroxyphenyl)Propanamide (AM5) + D-glucuronate + H+  (cytosol)
   Genes: 208435.3.704_56.peg

38. Desmethylnoralfentanil Glucuronide (AM6 Glucuronide) beta-glucuronidase (AM6_GLC_GLCAASE)
   Desmethylnoralfentanil Glucuronide (AM6 Glucuronide) + H2O → Desmethylnoralfentanil (AM6) + D-glucuronate + H+  (cytosol)
   Genes: 208435.3.704_56.peg

39. Carboxylamiodarone Glucuronide (M19) beta-glucuronidase (AMIO_C_GLC_GLCAASE)
   Carboxylamiodarone Glucuronide (M19) + H2O → Carboxylamiodarone (M12) + D-glucuronate + H+  (cytosol)
   Genes: 208435.3.704_56.peg

40. Amiodarone Glucuronide (M16) beta-glucuronidase (AMIO_GLC_GLCAASE)
   Amiodarone Glucuronide (M16) + H2O → Amiodarone + D-glucuronate + H+  (cytosol)
   Genes: 208435.3.704_56.peg

41. Amantadine M6 Glucuronide beta-glucuronidase (AMNTD_M6_GLC_GLCAASE)
   Amantadine M6 Glucuronide + H2O → Oxidation Product Of M3 M6 + D-glucuronate  (cytosol)
   Genes: 208435.3.704_56.peg

42. 4-Aminobenzoylglycine Glucuronide beta-glucuronidase (AMN_B_GLY_GLC_GLCAASE)
   4-Aminobenzoylglycine Glucuronide + H2O → 4-Aminobenzoylglycine + D-glucuronate  (cytosol)
   Genes: 208435.3.704_56.peg

43. atorvastatin-acyl-glucuronide / G2 beta-glucuronidase (ATVACYLGLUC_GLCAASE)
   atorvastatin-acyl-glucuronide / G2 → atorvastatin-lactone + D-glucuronate  (cytosol)
   Genes: 208435.3.704_56.peg

44. atorvastatin-ether-glucuronide -G1 beta-glucuronidase (ATVETHGLUC_GLCAASE)
   atorvastatin-ether-glucuronide -G1 + 2 H2O → atorvastatin-acid + 2 D-glucuronate  (cytosol)
   Genes: 208435.3.704_56.peg

45. atorvastatin-lactone-ether-glucuronide / G3 beta-glucuronidase (ATVLACGLUC_GLCAASE)
   atorvastatin-lactone-ether-glucuronide / G3 + H2O → atorvastatin-lactone + D-glucuronate  (cytosol)
   Genes: 208435.3.704_56.peg

46. Bis-(P-Hydroxy-Phenyl)-Pyridyl-2-Methane Glucuronide beta-glucuronidase (BHPM_GLC_GLCAASE)
   Bis-(P-Hydroxy-Phenyl)-Pyridyl-2-Methane Glucuronide + H2O → (Bis-(P-Hydroxyphenyl)-Pyridyl-2-Methane + D-glucuronate + H+  (cytosol)
   Genes: 208435.3.704_56.peg

47. BILR M10 beta-glucuronidase (BILR_M10_GLCAASE)
   BILR M10 + H2O → BILR 355 + D-glucuronate + H+  (cytosol)
   Genes: 208435.3.704_56.peg

48. BILR M12 beta-glucuronidase (BILR_M12_GLCAASE)
   BILR M12 + H2O → BILR M7 + D-glucuronate + H+  (cytosol)
   Genes: 208435.3.704_56.peg

49. BILR M15 beta-glucuronidase (BILR_M15_GLCAASE)
   BILR M15 + H2O → BILR M14 + D-glucuronate + H+  (cytosol)
   Genes: 208435.3.704_56.peg

50. BILR M16 beta-glucuronidase (BILR_M16_GLCAASE)
   BILR M16 + H2O → BILR 355 + D-glucuronate + H+  (cytosol)
   Genes: 208435.3.704_56.peg

51. Bosentan Glucuronide beta-glucuronidase (BSN_GLC_GLCAASE)
   Bosentan Glucuronide + H2O → Bosentan + D-glucuronate + H+  (cytosol)
   Genes: 208435.3.704_56.peg

52. Benzoic Acid Glucuronide beta-glucuronidase (BZ_GLC_GLCAASE)
   Benzoic Acid Glucuronide + H2O → benzoate + D-glucuronate + H+  (cytosol)
   Genes: 208435.3.704_56.peg

53. S-carboxy ibuprofen beta-glucuronidase (CARIBUP_S_GLCAASE)
   S-carboxy ibuprofen glucuronide + H2O → S-carboxy ibuprofen + D-glucuronate + H+  (cytosol)
   Genes: 208435.3.704_56.peg

54. Carbamazepine Glucuronide beta-glucuronidase (CBZ_GLC_GLCAASE)
   Carbamazepine Glucuronide + H2O → Carbamazepine + D-glucuronate  (cytosol)
   Genes: 208435.3.704_56.peg

55. CD6168 Glucuronide beta-glucuronidase (CD6168_GLC_GLCAASE)
   CD6168 Glucuronide + H2O → CD6168 + D-glucuronate + 2 H+  (cytosol)
   Genes: 208435.3.704_56.peg

56. Chloramphenicol 3-Glucuronide beta-glucuronidase (CHLPHNCL_GLC_GLCAASE)
   Chloramphenicol 3-Glucuronide + H2O → Chloramphenicol + D-glucuronate  (cytosol)
   Genes: 208435.3.704_56.peg

57. Carboxycelecoxib Glucuronide beta-glucuronidase (CLCXB_C_GLC_GLCAASE)
   Carboxycelecoxib Glucuronide + H2O → Carboxycelecoxib + D-glucuronate + H+  (cytosol)
   Genes: 208435.3.704_56.peg

58. Celecoxib Glucuronide beta-glucuronidase (CLCXB_GLC_GLCAASE)
   Celecoxib Glucuronide + H2O → Celecoxib + D-glucuronate  (cytosol)
   Genes: 208435.3.704_56.peg

59. Clopidogrel Acyl-Beta-D-Glucuronide beta-glucuronidase (CLOBI_GLC_GLCAASE)
   Clopidogrel Acyl-Beta-D-Glucuronide + H2O → Clopidogrel Carboxylic Acid + D-glucuronate  (cytosol)
   Genes: 208435.3.704_56.peg

60. cerivastatin-M1-glucuronide beta-glucuronidase (CVM1GLUC_GLCAASE)
   cerivastatin-M1-glucuronide + H2O → cerivastatin-M1 + D-glucuronate  (cytosol)
   Genes: 208435.3.704_56.peg

61. cerivastatin-M23-glucuronide beta-glucuronidase (CVM23GLUC_GLCAASE)
   cerivastatin-M23-glucuronide + H2O → cerivastatin-M23 + D-glucuronate  (cytosol)
   Genes: 208435.3.704_56.peg

62. Deaminated Amiodarone Glucuronide (M14) beta-glucuronidase (DAA_GLC_GLCAASE)
   Deaminated Amiodarone Glucuronide (M14) + H2O → Deaminated Amiodarone (M5) + D-glucuronate  (cytosol)
   Genes: 208435.3.704_56.peg

63. Diclofenac Acyl Glucuronide beta-glucuronidase (DCF_GLC_GLCAASE)
   Diclofenac Acyl Glucuronide + H2O → Diclofenac + D-glucuronate + H+  (cytosol)
   Genes: 208435.3.704_56.peg

64. Di-N-Desethylamiodarone Glucuronide Conjugate (DDEA_Glc) beta-glucuronidase (DDEA_GLC_GLCAASE)
   Di-N-Desethylamiodarone Glucuronide Conjugate (DDEA_Glc) + H2O → Di-N-Desethylamiodarone (DDEA) + D-glucuronate  (cytosol)
   Genes: 208435.3.704_56.peg

65. Desmethylastemozole Glucuronide beta-glucuronidase (DES_ASTZL_GLC_GLCAASE)
   Desmethylastemozole Glucuronide + H2O → Desmethylastemizole + D-glucuronate  (cytosol)
   Genes: 208435.3.704_56.peg

66. Cytidine Deaminase (Gemcitabine) (DFDCYTDD)
   Gemcitabine + H2O + H+ → 2,2-Difluorodeoxyuridine + Ammonium  (cytosol)
   Genes: 208435.3.959.peg

67. Digoxin 16-Glucuronide beta-glucuronidase (DIGOXIN_GLC_GLCAASE)
   Digoxin 16-Glucuronide + H2O → Digoxin + D-glucuronate + H+  (cytosol)
   Genes: 208435.3.704_56.peg

68. Deleobuvir Glucuronide beta-glucuronidase (DLB_GLC_GLCAASE)
   Deleobuvir Glucuronide + H2O → Deleobuvir + D-glucuronate + 2 H+  (cytosol)
   Genes: 208435.3.704_56.peg

69. Donepezil Metabolite M11 beta-glucuronidase (DNPZ_M11_GLCAASE)
   Donepezil Metabolite M11 + H2O → 6-O-Desmethyldonepezil + D-glucuronate  (cytosol)
   Genes: 208435.3.704_56.peg

70. Donepezil Metabolite M12 beta-glucuronidase (DNPZ_M12_GLCAASE)
   Donepezil Metabolite M12 + H2O → 5-O-Desmethyl Donepezil + D-glucuronate  (cytosol)
   Genes: 208435.3.704_56.peg

71. Donepezil Metabolite M13 beta-glucuronidase (DNPZ_M13_GLCAASE)
   Donepezil Metabolite M13 + H2O → Donepezil Metabolite M9 + D-glucuronate  (cytosol)
   Genes: 208435.3.704_56.peg

72. Donepezil Metabolite M14 beta-glucuronidase (DNPZ_M14_GLCAASE)
   Donepezil Metabolite M14 + H2O → Donepezil Metabolite M9 + D-glucuronate  (cytosol)
   Genes: 208435.3.704_56.peg

73. Etravarine Dihydroxylated Glucuronide beta-glucuronidase (DOH_ETR_GLC_GLCAASE)
   Etravarine Dihydroxylated Glucuronide + H2O → Etravarine Dihydroxylated (M4, M5, M6) + D-glucuronate + H+  (cytosol)
   Genes: 208435.3.704_56.peg

74. Dihydroxyvoriconazole Glucuronide beta-glucuronidase (DOH_VCZ_GLC_GLCAASE)
   Dihydroxyvoriconazole Glucuronide + H2O → Dihydroxyvoriconazole + D-glucuronate + H+  (cytosol)
   Genes: 208435.3.704_56.peg

75. Dextrorphan O-Glucuronide beta-glucuronidase (DXO_GLC_GLCAASE)
   Dextrorphan O-Glucuronide + H2O → Dextrorphan + D-glucuronate + H+  (cytosol)
   Genes: 208435.3.704_56.peg

76. Efavirenz Glucuronide beta-glucuronidase (EFV_GLC_GLCAASE)
   Efavirenz Glucuronide + H2O → Efavirenz + D-glucuronate + H+  (cytosol)
   Genes: 208435.3.704_56.peg

77. Eltrombopag Glucuronide (M2) beta-glucuronidase (ELTR_GLC_GLCAASE)
   Eltrombopag Glucuronide (M2) + H2O → Eltrombopag + D-glucuronate + H+  (cytosol)
   Genes: 208435.3.704_56.peg

78. Eltrombopag M4 (Glucuronide Conjugate) beta-glucuronidase (ELTR_M4_GLCAASE)
   Eltrombopag M4 (Glucuronide Conjugate) + H2O → D-glucuronate + H+ + Sb_Y (Intermediate Of M4)  (cytosol)
   Genes: 208435.3.704_56.peg

79. Estradiol-17-glucuronide beta-glucuronidase (ESTRADIOLGLC_GLCAASE)
   17beta-estradiol 3-glucosiduronic acid + H2O → Estradiol c + D-glucuronate + H+  (cytosol)
   Genes: 208435.3.704_56.peg

80. Estriol-16-glucuronide beta-glucuronidase (ESTRIOLGLC_GLCAASE)
   16-Glucuronide-estriol + H2O → Estriol c + D-glucuronate + H+  (cytosol)
   Genes: 208435.3.704_56.peg

81. Estrone-3-glucuronide beta-glucuronidase (ESTRONEGLC_GLCAASE)
   estrone 3-glucosiduronic acid + H2O → Estrone cytosol + D-glucuronate + H+  (cytosol)
   Genes: 208435.3.704_56.peg

82. Ezetimibe Glucuronide beta-glucuronidase (EZTMB_GLC_GLCAASE)
   Ezetimibe Glucuronide + H2O → Ezetimibe + D-glucuronate  (cytosol)
   Genes: 208435.3.704_56.peg

83. fluvstatin-glucuronide beta-glucuronidase (FVSGLUC_GLCAASE)
   fluvstatin-glucuronide + H2O → fluvastatin + D-glucuronate  (cytosol)
   Genes: 208435.3.704_56.peg

84. des-isopropyl-dihydro-fluvastatin-tetranor-glucuronide beta-glucuronidase (FVSTETGLU_GLCAASE)
   des-isopropyl-dihydro-fluvastatin-tetranor-glucuronide + H2O → des-isopropyl-dihydro-fluvastatin-tetranor + D-glucuronate  (cytosol)
   Genes: 208435.3.704_56.peg

85. Galantamine Glucuronide beta-glucuronidase (GLTMN_GLC_GLCAASE)
   Galantamine Glucuronide + H2O → D-glucuronate + Galantamine  (cytosol)
   Genes: 208435.3.704_56.peg

86. Gemfibrozil 1-O-Beta-Glucuronide beta-glucuronidase (GMFL_GLC_GLCAASE)
   Gemfibrozil 1-O-Beta-Glucuronide + H2O → D-glucuronate + Gemfibrozil + H+  (cytosol)
   Genes: 208435.3.704_56.peg

87. M3 Glucuronide beta-glucuronidase (GMFL_MIII_GLC_GLCAASE)
   M3 Glucuronide + H2O → D-glucuronate + Gemfibrozil M3 (Benzoic Acid Metabolite) + H+  (cytosol)
   Genes: 208435.3.704_56.peg

88. M2 Glucuronide beta-glucuronidase (GMFL_MII_GLC_GLCAASE)
   M2 Glucuronide + H2O → D-glucuronate + Gemfibrozil M2 (Benzyl Alcohol Metabolite) + H+  (cytosol)
   Genes: 208435.3.704_56.peg

89. M1 Glucuronide beta-glucuronidase (GMFL_MI_GLC_GLCAASE)
   M1 Glucuronide + H2O → D-glucuronate + Gemfibrozil M1 (4-Ring Hydroxylated Metabolite) + H+  (cytosol)
   Genes: 208435.3.704_56.peg

90. glucuronide-thiomethyl-acetaminophen conjugate beta-glucuronidase (GTACMP_GLCAASE)
   glucuronide-thiomethyl-acetaminophen conjugate + H2O → D-glucuronate + thiomethyl-conjugate-acetaminophen  (cytosol)
   Genes: 208435.3.704_56.peg

91. Hesperetin 3 7-Diglucuronide beta-glucuronidase (HST_37_DIGLC_GLCAASE)
   H2O + Hesperetin 3,7-Diglucuronide → D-glucuronate + Hesperetin 7-O-Glucuronide (Aglycone Of Hesperidin)  (cytosol)
   Genes: 208435.3.704_56.peg

92. Hesperetin 7-O-Glucuronide (Aglycone Of Hesperidin) beta-glucuronidase (HST_7_GLC_GLCAASE)
   H2O + Hesperetin 7-O-Glucuronide (Aglycone Of Hesperidin) → D-glucuronate + Hesperetin  (cytosol)
   Genes: 208435.3.704_56.peg

93. Hesperetin 3 7-Diglucuronide beta-glucuronidase (HST_37_DIGLC_GLCAASE2)
   H2O + Hesperetin 3,7-Diglucuronide → D-glucuronate + Hesperetin 3-O-Glucuronide (Aglycone Of Hesperidin)  (cytosol)
   Genes: 208435.3.704_56.peg

94. Hesperetin 3-O-Glucuronide (Aglycone Of Hesperidin) beta-glucuronidase (HST_3_GLC_GLCAASE)
   H2O + Hesperetin 3-O-Glucuronide (Aglycone Of Hesperidin) → D-glucuronate + Hesperetin  (cytosol)
   Genes: 208435.3.704_56.peg

95. Hesperetin 3-O-Glucuronide 7-Sulfate beta-glucuronidase (HST_3GLC_7S_GLCAASE)
   H2O + Hesperetin 3-O-Glucuronide 7-Sulfate → D-glucuronate + H+ + Hesperetin 7-O-Sulfate  (cytosol)
   Genes: 208435.3.704_56.peg

96. Hesperetin 7-O-Glucuronide 3-Sulfate beta-glucuronidase (HST_7GLC_3S_GLCAASE)
   H2O + Hesperetin 7-O-Glucuronide 3-Sulfate → D-glucuronate + H+ + Hesperetin 3-O-Sulfate  (cytosol)
   Genes: 208435.3.704_56.peg

97. ibuprofen acyl glucuronide beta-glucuronidase (IBUPGLUC_GLCAASE)
   H2O + ibuprofen acyl glucuronide → D-glucuronate + H+ + ibuprofen-S  (cytosol)
   Genes: 208435.3.704_56.peg

98. Indomethacin Glucuronide beta-glucuronidase (IMN_GLC_GLCAASE)
   H2O + Indomethacin Glucuronide → D-glucuronate + H+ + Indomethacin  (cytosol)
   Genes: 208435.3.704_56.peg

99. Indanyl Glucuronide M1 beta-glucuronidase (INV_M1_GLCAASE)
   H2O + Indanyl Glucuronide M1 → D-glucuronate + H+ + Indinavir  (cytosol)
   Genes: 208435.3.704_56.peg

100. Isosorbide 5-Mononitrate 2-Beta-D-Glucuronide beta-glucuronidase (ISOSORBIDE_5MN_GLC_GLCAASE)
   H2O + Isosorbide 5-Mononitrate 2-Beta-D-Glucuronide → D-glucuronate + Isosorbide 5-Mononitrate  (cytosol)
   Genes: 208435.3.704_56.peg

101. Ketoprofen Glucuronide beta-glucuronidase (KPROFEN_GLC_GLCAASE)
   H2O + Ketoprofen Glucuronide → D-glucuronate + H+ + Ketoprofen (2-(3-Benzoylphenyl)Propionic Acid)  (cytosol)
   Genes: 208435.3.704_56.peg

102. Losartan-N1-glucuronide beta-glucuronidase (LSTN1GLUC_GLCAASE)
   H2O + Losartan-N1-glucuronide → D-glucuronate + H+ + Losartan  (cytosol)
   Genes: 208435.3.704_56.peg

103. Losartan-M4 (glucuronide derivative) beta-glucuronidase (LSTNM4_GLCAASE)
   H2O + Losartan-M4 (glucuronide derivative) → D-glucuronate + H+ + Losartan-E3174/ losartan-M6  (cytosol)
   Genes: 208435.3.704_56.peg

104. Losartan-N2-glucuronide / Losartan-M7 beta-glucuronidase (LSTNM7_GLCAASE)
   H2O + Losartan-N2-glucuronide / Losartan-M7 → D-glucuronate + H+ + Losartan  (cytosol)
   Genes: 208435.3.704_56.peg

105. Midazolam-glucuronide beta-glucuronidase (MDZGLC_GLCAASE)
   H2O + Midazolam-Glucuronide → D-glucuronate + H+ + Midazolam  (cytosol)
   Genes: 208435.3.704_56.peg

106. Midazolam Glucuronide beta-glucuronidase (MDZ_GLC_GLCAASE)
   H2O + Midazolam Glucuronide → D-glucuronate + Midazolam  (cytosol)
   Genes: 208435.3.704_56.peg

107. Misonidazole Glucuronide beta-glucuronidase (MISO_GLC_GLCAASE)
   H2O + Misonidazole Glucuronide → D-glucuronate + Misonidazole  (cytosol)
   Genes: 208435.3.704_56.peg

108. Morphine 3-Glucuronide beta-glucuronidase (MRPHN_3GLC_GLCAASE)
   H2O + Morphine 3-Glucuronide → D-glucuronate + H+ + Morphine  (cytosol)
   Genes: 208435.3.704_56.peg

109. Morphine 6-Glucuronide beta-glucuronidase (MRPHN_6GLC_GLCAASE)
   H2O + Morphine 6-Glucuronide → D-glucuronate + H+ + Morphine  (cytosol)
   Genes: 208435.3.704_56.peg

110. Metronidazole Beta-D-Glucuronide beta-glucuronidase (MTZ_GLC_GLCAASE)
   H2O + Metronidazole Beta-D-Glucuronide → D-glucuronate + Metronidazole  (cytosol)
   Genes: 208435.3.704_56.peg

111. Nisoldipine (M5) Glucuronide beta-glucuronidase (NSLDP_M5_GLC_GLCAASE)
   H2O + Nisoldipine (M5) Glucuronide → D-glucuronate + H+ + Nisoldipine (M5)  (cytosol)
   Genes: 208435.3.704_56.peg

112. Norverapamil Glucuronide beta-glucuronidase (NVERP_GLC_GLCAASE)
   H2O + H+ + Norverapamil Glucuronide → D-glucuronate + Norverapamil  (cytosol)
   Genes: 208435.3.704_56.peg

113. N-Hydroxylated Phenacetin Glucuronide beta-glucuronidase (N_OH_PHTN_GLC_GLCAASE)
   N-Hydroxylated Phenacetin Glucuronide + H2O → N-Hydroxylated Phenacetin + D-glucuronate  (cytosol)
   Genes: 208435.3.704_56.peg

114. O-Desmethylepigalantamine Glucuronide beta-glucuronidase (ODSM_EGLTMN_GLC_GLCAASE)
   H2O + O-Desmethylepigalantamine Glucuronide → D-glucuronate + O-Desmethylepigalantamine  (cytosol)
   Genes: 208435.3.704_56.peg

115. O-Desmethylgalantamine Glucuronide beta-glucuronidase (ODSM_GLTMN_GLC_GLCAASE)
   H2O + O-Desmethylgalantamine Glucuronide → D-glucuronate + O-Desmethylgalantamine  (cytosol)
   Genes: 208435.3.704_56.peg

116. Etravarine Monohydroxylated Glucuronide (M7) beta-glucuronidase (OH_ETR_GLC_GLCAASE)
   H2O + Etravarine Monohydroxylated Glucuronide (M7) → D-glucuronate + H+ + Etravarine Monohydroxylated (M1, M2, M3)  (cytosol)
   Genes: 208435.3.704_56.peg

117. Phenobarbital O-Glucuronide beta-glucuronidase (OH_PBL_GLC_GLCAASE)
   H2O + Phenobarbital O-Glucuronide → D-glucuronate + P-Hydroxyphenobarbital  (cytosol)
   Genes: 208435.3.704_56.peg

118. 3-(3-Hydroxyphenyl)Propionate Glucuronide beta-glucuronidase (PHPPA_GLC_GLCAASE)
   H2O + 3-(3-Hydroxyphenyl)Propionate Glucuronide → D-glucuronate + p-hydroxyphenylpropionic acid  (cytosol)
   Genes: 208435.3.704_56.peg

119. Phenacetin Glucuronide beta-glucuronidase (PHTN_GLC_GLCAASE)
   H2O + Phenacetin Glucuronide → N-Hydroxylated Phenacetin + D-glucuronate  (cytosol)
   Genes: 208435.3.704_56.peg

120. Probenecid Acyl Beta-D-Glucuronide beta-glucuronidase (PROB_GLC_GLCAASE)
   H2O + Probenecid Acyl Beta-D-Glucuronide → D-glucuronate + H+ + Probenecid  (cytosol)
   Genes: 208435.3.704_56.peg

121. Prontosil Glucuronide beta-glucuronidase (PRONT_GLC_GLCAASE)
   H2O + Prontosil Glucuronide → D-glucuronate + Prontosil  (cytosol)
   Genes: 208435.3.704_56.peg

122. Propranolol Glucuronide beta-glucuronidase (PROPL_GLC_GLCAASE)
   H2O + Propranolol Glucuronide → D-glucuronate + Propranolol  (cytosol)
   Genes: 208435.3.704_56.peg

123. Paroxetine Mii Glucuronide beta-glucuronidase (PRX_MII_GLC_GLCAASE)
   H2O + Paroxetine Mii Glucuronide → D-glucuronate + H+ + Paroxetine Mii  (cytosol)
   Genes: 208435.3.704_56.peg

124. Paroxetine Mi Glucuronide beta-glucuronidase (PRX_MI_GLC_GLCAASE)
   H2O + Paroxetine Mi Glucuronide → D-glucuronate + H+ + Paroxetine Mi  (cytosol)
   Genes: 208435.3.704_56.peg

125. pitavastatin-glucuronide beta-glucuronidase (PTVSTGLUC_GLCAASE)
   2 H2O + pitavastatin-glucuronide → 2 D-glucuronate + 2 H+ + pitavastatin  (cytosol)
   Genes: 208435.3.704_56.peg

126. pravastatin glucuronide beta-glucuronidase (PVSGLUC_GLCAASE)
   H2O + pravastatin glucuronide → D-glucuronate + pravastatin  (cytosol)
   Genes: 208435.3.704_56.peg

127. Lactam N-Glucuronide Of R406 beta-glucuronidase (R406_GLC_GLCAASE)
   H2O + Lactam N-Glucuronide Of R406 → D-glucuronate + H+ + R406  (cytosol)
   Genes: 208435.3.704_56.peg

128. Glucuronide R529 beta-glucuronidase (R529_GLC_GLCAASE)
   H2O + Glucuronide R529 → D-glucuronate + H+ + R529  (cytosol)
   Genes: 208435.3.704_56.peg

129. Regorafenib-glucuronide beta-glucuronidase (REGFNB_GLC_GLCAASE)
   H2O + regorafenib-N-ß-glucuronide → D-glucuronate + H+ + Regorafenib  (cytosol)
   Genes: 208435.3.704_56.peg

130. Repaglinide Acyl-Beta-D-Glucuronide beta-glucuronidase (REP_GLC_GLCAASE)
   H2O + Repaglinide Acyl-Beta-D-Glucuronide → D-glucuronate + H+ + Repaglinide  (cytosol)
   Genes: 208435.3.704_56.peg

131. SKF 104557 Carbamyl Glucuronide beta-glucuronidase (RPN_104557_CB_GLC_GLCAASE)
   H2O + SKF 104557 Carbamyl Glucuronide → CO2 + D-glucuronate + H+ + SKF 104557 (N-Despropyl Ropinirole)  (cytosol)
   Genes: 208435.3.704_56.peg

132. SKF 96990 Glucuronide beta-glucuronidase (RPN_96990_GLC_GLCAASE)
   H2O + SKF 96990 Glucuronide → D-glucuronate + SKF 96990  (cytosol)
   Genes: 208435.3.704_56.peg

133. SKF 89124 Glucuronide beta-glucuronidase (RPN_OH_GLC_GLCAASE)
   H2O + SKF 89124 Glucuronide → D-glucuronate + Hydroxy Ropinirole  (cytosol)
   Genes: 208435.3.704_56.peg

134. rosuvastatin-glucuronide beta-glucuronidase (RSVGLUC_GLCAASE)
   2 H2O + rosuvastatin-glucuronide → 2 D-glucuronate + 2 H+ + rosuvastatin  (cytosol)
   Genes: 208435.3.704_56.peg

135. R-6-Hydroxywarfarin Glucuronate beta-glucuronidase (R_6OH_WARF_GLC_GLCAASE)
   R-6-Hydroxywarfarin Glucuronate + H2O → R-6-Hydroxywarfarin + D-glucuronate + 2 H+  (cytosol)
   Genes: 208435.3.704_56.peg

136. R-7-Hydroxy Warfarin Glucuronate beta-glucuronidase (R_7OH_WARF_GLC_GLCAASE)
   R-7-Hydroxy Warfarin Glucuronate + H2O → R-7-Hydroxywarfarin + D-glucuronate + 2 H+  (cytosol)
   Genes: 208435.3.704_56.peg

137. R-8-Hydroxywarfarin Glucuronate beta-glucuronidase (R_8OH_WARF_GLC_GLCAASE)
   R-8-Hydroxywarfarin Glucuronate + H2O → R-8-Hydroxywarfarin + D-glucuronate + 2 H+  (cytosol)
   Genes: 208435.3.704_56.peg

138. SCH 488128 beta-glucuronidase (SCH_488128_GLCAASE)
   H2O + SCH 488128 → Ezetimibe + D-glucuronate  (cytosol)
   Genes: 208435.3.704_56.peg

139. SCH 57871 Glucuronide beta-glucuronidase (SCH_57871_GLC_GLCAASE)
   H2O + SCH 57871 Glucuronide → D-glucuronate + SCH 57871  (cytosol)
   Genes: 208435.3.704_56.peg

140. Nw 1689 Acyl Glucuronide beta-glucuronidase (SFND_1689_GLC_GLCAASE)
   H2O + Nw 1689 Acyl Glucuronide → D-glucuronate + H+ + Nw 1689 (N-Dealkylated Safinamide)  (cytosol)
   Genes: 208435.3.704_56.peg

141. Sulfathiazole Glucuronide beta-glucuronidase (SFTZ_GLC_GLCAASE)
   H2O + Sulfathiazole Glucuronide → D-glucuronate + Sulfathiazole  (cytosol)
   Genes: 208435.3.704_56.peg

142. simvastatin-acyl-glucuronide beta-glucuronidase (SIMVGLUC_GLCAASE)
   H2O + simvastatin-acyl-glucuronide → D-glucuronate + H+ + simvastatin dihydroxy acid form  (cytosol)
   Genes: 208435.3.704_56.peg

143. 2-Sulfamoylacetylphenol Glucuronide beta-glucuronidase (SMAP_GLC_GLCAASE)
   H2O + 2-Sulfamoylacetylphenol Glucuronide → D-glucuronate + H+ + 2-Sulfamoylacetylphenol  (cytosol)
   Genes: 208435.3.704_56.peg

144. SN38 glucuronide beta-glucuronidase (SN38G_GLCAASE)
   H2O + SN38 glucuronide → D-glucuronate + H+ + SN-38  (cytosol)
   Genes: 208435.3.704_56.peg

145. Sulfinpyrazone Glucuronide beta-glucuronidase (SPZ_GLC_GLCAASE)
   H2O + Sulfinpyrazone Glucuronide → D-glucuronate + Sulfinpyrazone  (cytosol)
   Genes: 208435.3.704_56.peg

146. Sulfinpyrazone Sulfone Glucuronide beta-glucuronidase (SPZ_SFN_GLC_GLCAASE)
   H2O + Sulfinpyrazone Sulfone Glucuronide → D-glucuronate + Sulfinpyrazone Sulfone  (cytosol)
   Genes: 208435.3.704_56.peg

147. Sitagliptin M3 (Ether Glucuronide Conjugate Of A Hydroxylated Derivative) beta-glucuronidase (STG_M3_GLCAASE)
   H2O + Sitagliptin M3 (Ether Glucuronide Conjugate Of A Hydroxylated Derivative) → D-glucuronate + Sitagliptin  (cytosol)
   Genes: 208435.3.704_56.peg

148. Sitagliptin M4 (N-Carbomyl Glucuronide Conjugate) beta-glucuronidase (STG_M4_GLCAASE)
   H2O + H+ + Sitagliptin M4 (N-Carbomyl Glucuronide Conjugate) → CO2 + D-glucuronate + Sitagliptin  (cytosol)
   Genes: 208435.3.704_56.peg

149. S-4-Hydroxywarfarin Glucuronate beta-glucuronidase (S_4OH_WARF_GLC_GLCAASE)
   S-4-Hydroxywarfarin Glucuronate + H2O → S-4-Hydroxywarfarin + D-glucuronate + 2 H+  (cytosol)
   Genes: 208435.3.704_56.peg

150. S-6-Hydroxywarfarin Glucuronate beta-glucuronidase (S_6OH_WARF_GLC_GLCAASE)
   S-6-Hydroxywarfarin Glucuronate + H2O → S-6-Hydroxywarfarin + D-glucuronate + 2 H+  (cytosol)
   Genes: 208435.3.704_56.peg

151. N-(2-Methyl-3-Chlorophenyl)-Anthranilic Acid beta-glucuronidase (TAT_GLCAASE)
   H2O + N-(2-Methyl-3-Chlorophenyl)-Anthranilic Acid → D-glucuronate + H+ + Tolfenamic Acid  (cytosol)
   Genes: 208435.3.704_56.peg

152. Troglitazone Glucuronide beta-glucuronidase (TGZ_GLC_GLCAASE)
   H2O + Troglitazone Glucuronide → D-glucuronate + Troglitazone  (cytosol)
   Genes: 208435.3.704_56.peg

153. N-(2-Hydroxymethyl-3-Chlorophenyl)-Anthranilic Acid beta-glucuronidase (TLF_A_M1_GLCAASE)
   H2O + N-(2-Hydroxymethyl-3-Chlorophenyl)-Anthranilic Acid → D-glucuronate + H+ + Tolfenamic Acid 2  (cytosol)
   Genes: 208435.3.704_56.peg

154. N-(2-Hydroxymethyl-3-Chloro-4-Hydroxyphenyl)-Anthranilic Acid beta-glucuronidase (TLF_A_M2_GLCAASE)
   H2O + N-(2-Hydroxymethyl-3-Chloro-4-Hydroxyphenyl)-Anthranilic Acid → D-glucuronate + H+ + Tolfenamic Acid 2A  (cytosol)
   Genes: 208435.3.704_56.peg

155. N-(2-Formyl-3-Chlorophenyl) Anthranilic Acid beta-glucuronidase (TLF_A_M3_GLCAASE)
   H2O + N-(2-Formyl-3-Chlorophenyl) Anthranilic Acid → D-glucuronate + H+ + Tolfenamic Acid 3  (cytosol)
   Genes: 208435.3.704_56.peg

156. Tolfenamic Acid M4A beta-glucuronidase (TLF_A_M4A_GLCAASE)
   H2O + Tolfenamic Acid M4A → D-glucuronate + H+ + Tolfenamic Acid 1A  (cytosol)
   Genes: 208435.3.704_56.peg

157. N-(2-Methyl-3- Chloro-4-Hydroxyphenyl)-Anthranilic Acid beta-glucuronidase (TLF_A_M4_GLCAASE)
   H2O + N-(2-Methyl-3- Chloro-4-Hydroxyphenyl)-Anthranilic Acid → D-glucuronate + H+ + Tolfenamic Acid 1A  (cytosol)
   Genes: 208435.3.704_56.peg

158. Tolfenamic Acid M5A beta-glucuronidase (TLF_A_M5A_GLCAASE)
   H2O + Tolfenamic Acid M5A → D-glucuronate + Tolfenamic Acid 1B  (cytosol)
   Genes: 208435.3.704_56.peg

159. Tolfenamic Acid M5B beta-glucuronidase (TLF_A_M5B_GLCAASE)
   H2O + Tolfenamic Acid M5B → D-glucuronate + N-(2-Methyl-3-Chloro-5-Hydroxyphenyl)-Anthranilic Acid  (cytosol)
   Genes: 208435.3.704_56.peg

160. N-(2-Methyl-3-Chloro-5-Hydroxyphenyl)-Anthranilic Acid beta-glucuronidase (TLF_A_M5_GLCAASE)
   H2O + N-(2-Methyl-3-Chloro-5-Hydroxyphenyl)-Anthranilic Acid → D-glucuronate + H+ + Tolfenamic Acid 1B  (cytosol)
   Genes: 208435.3.704_56.peg

161. N-(2-Carboxy-3-Chlorophenyl)-Anthranilic Acid beta-glucuronidase (TLF_A_M6_GLCAASE)
   H2O + N-(2-Carboxy-3-Chlorophenyl)-Anthranilic Acid → D-glucuronate + H+ + Tolfenamic Acid 4  (cytosol)
   Genes: 208435.3.704_56.peg

162. N-(2-Methyl-3-Chloro-4-Metoxyphenyl)-Anthranilic Acid beta-glucuronidase (TLF_A_M9_GLCAASE)
   H2O + N-(2-Methyl-3-Chloro-4-Metoxyphenyl)-Anthranilic Acid → D-glucuronate + H+ + Tolfenamic Acid 1X  (cytosol)
   Genes: 208435.3.704_56.peg

163. Telmisartan Glucuronide beta-glucuronidase (TLMS_GLC_GLCAASE)
   H2O + Telmisartan Glucuronide → D-glucuronate + H+ + Telmisartan  (cytosol)
   Genes: 208435.3.704_56.peg

164. Tolcapone N-Acetyl Amino Glucuronide beta-glucuronidase (TOLCP_AC_GLC_GLCAASE)
   H2O + Tolcapone N-Acetyl Amino Glucuronide → D-glucuronate + Tolcapone N-Acetyl Amino Metabolite  (cytosol)
   Genes: 208435.3.704_56.peg

165. Tolcapone Amine Glucuronide beta-glucuronidase (TOLCP_AM_GLC_GLCAASE)
   H2O + Tolcapone Amine Glucuronide → D-glucuronate + Tolcapone Amine Derivative  (cytosol)
   Genes: 208435.3.704_56.peg

166. Tolcapone 3-Beta-D-Glucuronide beta-glucuronidase (TOLCP_GLC_GLCAASE)
   H2O + Tolcapone 3-Beta-D-Glucuronide → D-glucuronate + Tolcapone  (cytosol)
   Genes: 208435.3.704_56.peg

167. Tempol 1-O-Glucuronide And 4-O-Glucoside beta-glucuronidase (TPNO_1GLC_4G_GLCAASE)
   H2O + Tempol 1-O-Glucuronide And 4-O-Glucoside → D-glucuronate + H+ + Tempol 4-O-Glucoside  (cytosol)
   Genes: 208435.3.704_56.peg

168. Tempol 4-O-Glucuronide beta-glucuronidase (TPNO_4GLC_GLCAASE)
   H2O + Tempol 4-O-Glucuronide → D-glucuronate + H+ + Tempol Hydroxylamine  (cytosol)
   Genes: 208435.3.704_56.peg

169. thiomethyl-sulphoxide-acetaminophen-glucuronide beta-glucuronidase (TSACMGLUC_GLCAASE)
   H2O + thiomethyl-sulphoxide-acetaminophen-glucuronide → D-glucuronate + thiomethyl-sulphoxide-conjugate-acetaminophen  (cytosol)
   Genes: 208435.3.704_56.peg

170. Eltrombopag M3 (Glucuronide Conjugate) beta-glucuronidase (ELTR_M3_GLCAASE)
   2 S-Adenosyl-L-homocysteine + Eltrombopag M3 (Glucuronide Conjugate) + 4 H+ + 2 NADH → 2 S-Adenosyl-L-methionine + D-glucuronate + 2 NAD+ + Sb-611855 (Intermediate Of M3)  (cytosol)
   Genes: 208435.3.704_56.peg

171. glucuronide-conjugate of 3-methoxy-acetaminophen beta-glucuronidase (GLC3MEACP_GLCAASE)
   S-Adenosyl-L-methionine + glucuronide-conjugate of 3-methoxy-acetaminophen + H2O → 3-methoxy-acetaminophen + S-Adenosyl-L-homocysteine + D-glucuronate + H+  (cytosol)
   Genes: 208435.3.704_56.peg

Genes: 208435.3.704_56.peg, 208435.3.959.peg